One subsystem of KBase model GCF_000014785.1, a genome-scale metabolic model of Alkalilimnicola ehrlichii MLHE-1: 3 reactions and 4 genes.
The model file names no subsystems; reactions are grouped by the subsystem or pathway that their identifiers have in BiGG, VMH, KEGG or MetaCyc, so a group may be only a fragment of its pathway.

- 2-Oxo-6-aminocaproate => H2O + H+ + delta1-Piperideine-2-carboxylate in the cytosol. 6-Amino-2-oxohexanoate cyclation, no gene assigned.
- L-Lysine <=> L-beta-Lysine in the cytosol. L-Lysine 2,3-aminomutase (EC 5.4.3.2), encoded by MLG_RS03525.
- NADH + H+ + Crotonyl-CoA => NAD + Butyryl-CoA in the cytosol. Butanoyl-CoA:(acceptor) 2,3-oxidoreductase (EC 1.3.1.44, 1.3.8.1), encoded by MLG_RS10790 and MLG_RS10770 and MLG_RS01190.

Subsystem: Lysine degradation